Sulfur metabolism in Clostridium perfringens (metagenomic species pangenome msp_0792)
Subsystem of Gut microbiome atlas model msp_0792, a genome-scale metabolic model of Clostridium perfringens (metagenomic species pangenome msp_0792). It holds 5 reactions.
The model file names no subsystems; reactions are grouped by the subsystem or pathway that their identifiers have in BiGG, VMH, KEGG or MetaCyc, so a group may be only a fragment of its pathway.

reaction | equation | compartment | EC | gene rule | PMID
rxn00360: 3'-Phospho-5'-adenylyl sulfate 3'(2')-phosphohydrolase | H2O + 3-phosphoadenylylsulfate → Phosphate + H+ + APS | cytosol | 3.1.3.7 | - | -
rxn00565: Sulfur:oxygen oxidoreductase | H2O + O2 + S → H+ + Sulfite | cytosol | 1.13.11.18 | - | -
rxn00623: hydrogen-sulfide:NADP+ oxidoreductase | 3 NADPH + 4 H+ + Sulfite → 3 H2O + 3 NADP + H2S | cytosol | 1.8.1.2, 1.8.2.2 | - | -
rxn01416: thiosulfate:cyanide sulfurtranserase | Sulfite + Thiocyanate → HCN + H2S2O3 | cytosol | 2.8.1.1 | - | -
rxn00949: L-Homocysteine hydrogen-sulfide-lyase (deaminating) | H2O + Homocysteine → NH3 + 2-Oxobutyrate + H2S | cytosol | 4.4.1.2 | - | -